One subsystem of NT5022 (franciscozorrilla/melanie_screen_GEMs), a genome-scale metabolic model of an organism or community that the file does not name: 20 reactions and 19 genes.
The model file names no subsystems; reactions are grouped by the subsystem or pathway that their identifiers have in BiGG, VMH, KEGG or MetaCyc, so a group may be only a fragment of its pathway.

1. 3-deoxy-D-arabino-heptulosonate 7-phosphate synthetase, EC 2.5.1.54
   D-Erythrose 4-phosphate + H2O + Phosphoenolpyruvate -> 2-Dehydro-3-deoxy-D-arabino-heptonate 7-phosphate + Phosphate  (cytosol)
   Genes: NZ_CP028341_1_282 or NZ_CP028341_1_283

2. 3-dehydroquinate synthase, EC 4.2.3.4
   2-Dehydro-3-deoxy-D-arabino-heptonate 7-phosphate -> 3-Dehydroquinate + Phosphate  (cytosol)
   Genes: NZ_CP028341_1_800

3. 3-dehydroquinate dehydratase, irreversible, EC 4.2.1.10
   3-Dehydroquinate -> 3-Dehydroshikimate + H2O  (cytosol)
   Genes: NZ_CP028341_1_670 or NZ_CP028341_1_801

4. Shikimate dehydrogenase, EC 1.1.1.282
   3-Dehydroshikimate + H+ + NADPH <-> NADP+ + Shikimate  (cytosol)
   Genes: NZ_CP028341_1_1020

5. Shikimate kinase, EC 2.7.1.71
   ATP + Shikimate -> ADP + H+ + Shikimate 5-phosphate  (cytosol)

6. 3-phosphoshikimate 1-carboxyvinyltransferase, EC 2.5.1.19
   Phosphoenolpyruvate + Shikimate 5-phosphate <-> 5-O-(1-Carboxyvinyl)-3-phosphoshikimate + Phosphate  (cytosol)
   Genes: NZ_CP028341_1_779

7. Chorismate synthase, EC 4.2.3.5
   5-O-(1-Carboxyvinyl)-3-phosphoshikimate -> Chorismate + Phosphate  (cytosol)
   Genes: NZ_CP028341_1_799

8. Anthranilate synthase, EC 4.1.3.27
   Chorismate + L-Glutamine -> Anthranilate + L-Glutamate + H+ + Pyruvate  (cytosol)
   Genes: NZ_CP028341_1_888

9. Anthranilate phosphoribosyltransferase, EC 2.4.2.18
   Anthranilate + 5-Phospho-alpha-D-ribose 1-diphosphate -> Diphosphate + N-(5-Phospho-D-ribosyl)anthranilate  (cytosol)
   Genes: NZ_CP028341_1_1249

10. Phosphoribosylanthranilate isomerase (irreversible), EC 5.3.1.24
   N-(5-Phospho-D-ribosyl)anthranilate -> 1-(2-Carboxyphenylamino)-1-deoxy-D-ribulose 5-phosphate  (cytosol)
   Genes: NZ_CP028341_1_1353

11. Indole-3-glycerol-phosphate synthase, EC 4.1.1.48
   1-(2-Carboxyphenylamino)-1-deoxy-D-ribulose 5-phosphate + H+ -> C'-(3-Indolyl)-glycerol 3-phosphate + CO2 + H2O  (cytosol)

12. Tryptophan synthase (indoleglycerol phosphate), EC 4.2.1.20
   C'-(3-Indolyl)-glycerol 3-phosphate + L-Serine -> Glyceraldehyde 3-phosphate + H2O + L-Tryptophan  (cytosol)
   Genes: NZ_CP028341_1_889 and NZ_CP028341_1_890

13. Tryptophan synthase (indoleglycerol phosphate), EC 4.2.1.20
   C'-(3-Indolyl)-glycerol 3-phosphate -> Glyceraldehyde 3-phosphate + Indole  (cytosol)
   Genes: NZ_CP028341_1_889 and NZ_CP028341_1_890

14. Tryptophan synthase (indole), EC 4.2.1.20
   Indole + L-Serine -> H2O + L-Tryptophan  (cytosol)
   Genes: NZ_CP028341_1_889 and NZ_CP028341_1_890

15. Phenylalanine transaminase, EC 2.6.1.9
   2-Oxoglutarate + L-Phenylalanine <-> L-Glutamate + Phenylpyruvate  (cytosol)
   Genes: NZ_CP028341_1_204 or NZ_CP028341_1_254 or NZ_CP028341_1_275

16. Tyrosine transaminase, EC 2.6.1.1, 2.6.1.5, 2.6.1.57
   2-Oxoglutarate + L-Tyrosine <-> 3-(4-Hydroxyphenyl)pyruvate + L-Glutamate  (cytosol)
   Genes: NZ_CP028341_1_204 or NZ_CP028341_1_254 or NZ_CP028341_1_275

17. Chorismate mutase, EC 5.4.99.5
   Chorismate -> Prephenate  (cytosol)
   Genes: NZ_CP028341_1_1296 or NZ_CP028341_1_1608

18. Prephenate dehydrogenase, EC 1.3.1.12
   NAD+ + Prephenate -> 3-(4-Hydroxyphenyl)pyruvate + CO2 + NADH  (cytosol)
   Genes: NZ_CP028341_1_1295 or NZ_CP028341_1_1608

19. Prephenate dehydratase, EC 4.2.1.91
   H+ + Prephenate -> CO2 + H2O + Phenylpyruvate  (cytosol)
   Genes: NZ_CP028341_1_1296

20. Indole 3 pyruvate decarboxylase, EC 4.1.1.74
   H+ + Indolepyruvate <-> CO2 + Indole 3 acetaldehyde  (cytosol)

Subsystem: Tyrosine, Tryptophan, and Phenylalanine Metabolism